Metabolic pathways - Fusarium graminearum (part 7 of 10)
KEGG pathway fgr01100
Organism: Fusarium graminearum (Eukaryotes > Fungi > Ascomycetes > Sordariomycetes)
Projected from a reference pathway through KEGG orthologs, so not all of it need apply to this organism.

## Further reactions
(R)-Lactate <=> Methylglyoxal. (R)-Lactate <=> Methylglyoxal + H2O (R09796, EC 4.2.1.130). Catalysed by D-lactate dehydratase: FGSG_03354.
Pyruvate <=> (R)-Lactate. (R)-Lactate + 2 Ferricytochrome c <=> Pyruvate + 2 Ferrocytochrome c + 2 H+ (R00197, EC 1.1.2.4). Catalysed by D-lactate dehydrogenase (cytochrome): FGSG_00706, FGSG_03137, FGSG_08715.
Acetyl phosphate <=> Acetate. Acetyl phosphate + H2O <=> Acetate + Orthophosphate (R00317, EC 3.6.1.7). Catalysed by acylphosphatase: FGSG_00447.
Pyruvate <=> Acetyl-CoA. Pyruvate + CoA + NAD+ <=> Acetyl-CoA + CO2 + NADH + H+ (R00209, EC 1.2.1.104). Catalysed by pyruvate dehydrogenase E1 component subunit alpha: FGSG_05454; pyruvate dehydrogenase E1 component subunit beta: FGSG_02782; dihydrolipoyl dehydrogenase: FGSG_09844; pyruvate dehydrogenase E2 component (dihydrolipoyllysine-residue acetyltransferase): FGSG_04171.
Pyruvate <=> (S)-Lactate. (S)-Lactate + NAD+ <=> Pyruvate + NADH + H+ (R00703, EC 1.1.1.27). Catalysed by L-lactate dehydrogenase: FGSG_10444.
Pyruvate <=> (R)-Lactate. (R)-Lactate + NAD+ <=> Pyruvate + NADH + H+ (R00704, EC 1.1.1.28). Catalysed by D-lactate dehydrogenase: FGSG_09696.
Pyruvate <=> L-Cysteine. L-Cysteine + H2O <=> Hydrogen sulfide + Pyruvate + Ammonia (R00782, EC 4.4.1.1, 4.4.1.13). Catalysed by cystathionine gamma-lyase: FGSG_01177; cysteine-S-conjugate beta-lyase: FGSG_01932.
L-Cystine <=> Thiocysteine. L-Cystine + H2O <=> Pyruvate + Ammonia + Thiocysteine (R02408, EC 4.4.1.1, 4.4.1.13). Catalysed by cystathionine gamma-lyase: FGSG_01177; cysteine-S-conjugate beta-lyase: FGSG_01932.
L-Cysteate <=> 3-Sulfopyruvate. L-Cysteate + 2-Oxoglutarate <=> 3-Sulfopyruvate + L-Glutamate (R02433, EC 2.6.1.1). Catalysed by aspartate aminotransferase, cytoplasmic: FGSG_03981, FGSG_09739, FGSG_11128, FGSG_11459; aspartate aminotransferase, mitochondrial: FGSG_10746.
Pyruvate <=> Mercaptopyruvate. Mercaptopyruvate + Thioredoxin <=> Hydrogen sulfide + Pyruvate + Thioredoxin disulfide (R03105, EC 2.8.1.2). Catalysed by thiosulfate/3-mercaptopyruvate sulfurtransferase: FGSG_01508.
3-Sulfinylpyruvate <=> 3-Sulfino-L-alanine. 3-Sulfino-L-alanine + 2-Oxoglutarate <=> 3-Sulfinylpyruvate + L-Glutamate (R02619, EC 2.6.1.1). Catalysed by aspartate aminotransferase, cytoplasmic: FGSG_03981, FGSG_09739, FGSG_11128, FGSG_11459; aspartate aminotransferase, mitochondrial: FGSG_10746.
3-Sulfino-L-alanine <=> L-Cysteine. L-Cysteine + Oxygen <=> 3-Sulfino-L-alanine (R00893, EC 1.13.11.20). Catalysed by cysteine dioxygenase: FGSG_09820, FGSG_13829.
L-Cysteine + [Enzyme]-cysteine <=> [Enzyme]-S-sulfanylcysteine. [Enzyme]-cysteine + L-Cysteine <=> [Enzyme]-S-sulfanylcysteine + L-Alanine (R07460, EC 2.8.1.7). Catalysed by cysteine desulfurase: FGSG_10049.
3-Sulfino-L-alanine <=> Hypotaurine. 3-Sulfino-L-alanine <=> Hypotaurine + CO2 (R02466, EC 4.1.1.15). Catalysed by glutamate decarboxylase: FGSG_01572, FGSG_07023, FGSG_08083, FGSG_13812.
Taurine <=> L-Cysteate. L-Cysteate <=> Taurine + CO2 (R01682, EC 4.1.1.15). Catalysed by glutamate decarboxylase: FGSG_01572, FGSG_07023, FGSG_08083, FGSG_13812.
Hypotaurine <=> Taurine. Hypotaurine + NADPH + H+ + Oxygen <=> Taurine + NADP+ + H2O (R12959, EC 1.8.1.-). Catalysed by dimethylaniline monooxygenase (N-oxide forming) / hypotaurine monooxygenase: FGSG_02327, FGSG_07003, FGSG_07846, FGSG_13875.
Pyruvate <=> (R)-Lactate. Pyruvate + (R)-2-Hydroxyglutarate <=> (R)-Lactate + 2-Oxoglutarate (R11593, EC 1.1.99.40). Catalysed by (R)-2-hydroxyglutarate---pyruvate transhydrogenase: FGSG_13110.
Mercaptopyruvate <=> L-Cysteine. L-Cysteine + 2-Oxoglutarate <=> Mercaptopyruvate + Glutamate (R00896, EC 2.6.1.1). Catalysed by aspartate aminotransferase, cytoplasmic: FGSG_03981, FGSG_09739, FGSG_11128, FGSG_11459; aspartate aminotransferase, mitochondrial: FGSG_10746.
Phosphoenolpyruvate <=> Pyruvate. Nucleoside triphosphate + Pyruvate <=> NDP + Phosphoenolpyruvate (R02320, EC 2.7.1.40). Catalysed by pyruvate kinase: FGSG_07528.
Oxaloacetate <=> L-Aspartate. L-Aspartate + H2O + Oxygen <=> Oxaloacetate + Ammonia + Hydrogen peroxide (R00357, EC 1.4.3.2). Catalysed by L-amino-acid oxidase: FGSG_13802.
Glyoxylate <=> Glycolate. Glycolate + NAD+ <=> Glyoxylate + NADH + H+ (R00717, EC 1.1.1.26). Catalysed by glyoxylate reductase: FGSG_12767.
2-Oxoglutarate <=> Succinyl-CoA. 2-Oxoglutarate + CoA + NAD+ <=> Succinyl-CoA + CO2 + NADH + H+ (R08549, EC 1.2.1.105). Catalysed by 2-oxoglutarate dehydrogenase E1 component: FGSG_04309; dihydrolipoyl dehydrogenase: FGSG_09844; 2-oxoglutarate dehydrogenase E2 component (dihydrolipoamide succinyltransferase): FGSG_07970, FGSG_10947.
trans,trans-Farnesyl diphosphate <=> Squalene. 2 trans,trans-Farnesyl diphosphate + NADPH + H+ <=> Squalene + 2 Diphosphate + NADP+ (R06223, EC 2.5.1.21). Catalysed by farnesyl-diphosphate farnesyltransferase: FGSG_09381.
Lanosterol <=> 4,4-Dimethyl-5alpha-cholesta-8,14,24-trien-3beta-ol. Lanosterol + 6 Reduced ferredoxin + 6 H+ + 3 Oxygen <=> 4,4-Dimethyl-5alpha-cholesta-8,14,24-trien-3beta-ol + Formate + 6 Oxidized ferredoxin + 4 H2O (R12323, EC 1.14.15.36). Catalysed by sterol 14alpha-demethylase: FGSG_01000, FGSG_04092, FGSG_11024.
Zymosterol <=> 5alpha-Cholesta-7,24-dien-3beta-ol (R04804, EC 5.3.3.5). Catalysed by cholestenol Delta-isomerase: FGSG_12748, FGSG_13888.
Desmosterol <=> Cholesterol. Cholesterol + NADP+ <=> Desmosterol + H+ + NADPH (R01457, EC 1.3.1.72). Catalysed by Delta24-sterol reductase: FGSG_03444, FGSG_05921, FGSG_09265.
7-Dehydrodesmosterol <=> 7-Dehydrocholesterol. 7-Dehydrodesmosterol + NADPH + H+ <=> 7-Dehydrocholesterol + NADP+ (R07507, EC 1.3.1.72). Catalysed by Delta24-sterol reductase: FGSG_03444, FGSG_05921, FGSG_09265.
Succinate semialdehyde <=> 2,4-Dihydroxyhept-2-enedioate. Succinate semialdehyde + Pyruvate <=> 2,4-Dihydroxyhept-2-enedioate (R01647, EC 4.1.2.52). Catalysed by 4-hydroxy-2-oxoheptanedioate aldolase: FGSG_01221, FGSG_11518.
Lathosterol <=> 5alpha-Cholesta-7,24-dien-3beta-ol. Lathosterol + NADP+ <=> 5alpha-Cholesta-7,24-dien-3beta-ol + NADPH + H+ (R05703, EC 1.3.1.72). Catalysed by Delta24-sterol reductase: FGSG_03444, FGSG_05921, FGSG_09265.
2-Methylpropanoyl-CoA <=> 2-Methylprop-2-enoyl-CoA. 2-Methylpropanoyl-CoA + Acceptor <=> 2-Methylprop-2-enoyl-CoA + Reduced acceptor (R02661, EC 1.3.8.5, 1.3.8.7). Catalysed by acyl-CoA dehydrogenase: FGSG_05140, FGSG_10950; short-chain 2-methylacyl-CoA dehydrogenase: FGSG_09661.
2-Methylprop-2-enoyl-CoA <=> (S)-3-Hydroxyisobutyryl-CoA. 2-Methylprop-2-enoyl-CoA + H2O <=> (S)-3-Hydroxyisobutyryl-CoA (R04224, EC 4.2.1.17). Catalysed by enoyl-CoA hydratase: FGSG_03244, FGSG_11295, FGSG_13111.
(S)-3-Hydroxyisobutyryl-CoA <=> (S)-3-Hydroxyisobutyrate. (S)-3-Hydroxyisobutyryl-CoA + H2O <=> CoA + (S)-3-Hydroxyisobutyrate (R05064, EC 3.1.2.4). Catalysed by 3-hydroxyisobutyryl-CoA hydrolase: FGSG_07019.
(S)-3-Hydroxyisobutyrate <=> (S)-Methylmalonate semialdehyde. (S)-3-Hydroxyisobutyrate + NAD+ <=> (S)-Methylmalonate semialdehyde + NADH + H+ (R05066, EC 1.1.1.31). Catalysed by 3-hydroxyisobutyrate/3-hydroxypropionate dehydrogenase: FGSG_05284.
(S)-Methylmalonate semialdehyde <=> Propanoyl-CoA. (S)-Methylmalonate semialdehyde + CoA + NAD+ <=> Propanoyl-CoA + CO2 + NADH + H+ (R00935, EC 1.2.1.27). Catalysed by malonate-semialdehyde dehydrogenase (acetylating) / methylmalonate-semialdehyde dehydrogenase: FGSG_00490, FGSG_01826.
(S)-Methylmalonate semialdehyde <=> Methylmalonate. (S)-Methylmalonate semialdehyde + NAD+ + H2O <=> Methylmalonate + NADH + H+ (R03869, EC 1.2.1.3). Catalysed by aldehyde dehydrogenase (NAD+): FGSG_00139, FGSG_00979, FGSG_01759, FGSG_02160, FGSG_02273, FGSG_02296, FGSG_02392, FGSG_04194, FGSG_05831, FGSG_11482, FGSG_13865.
(S)-Methylmalonate semialdehyde <=> L-3-Aminoisobutanoate. L-3-Aminoisobutanoate + 2-Oxoglutarate <=> (S)-Methylmalonate semialdehyde + L-Glutamate (R04188, EC 2.6.1.22). Catalysed by 4-aminobutyrate aminotransferase / (S)-3-amino-2-methylpropionate transaminase: FGSG_05554, FGSG_06751.
2-Methylpropanoyl-CoA <=> [Dihydrolipoyllysine-residue (2-methylpropanoyl)transferase] S-(2-methylpropanoyl)dihydrolipoyllysine. 2-Methylpropanoyl-CoA + Enzyme N6-(dihydrolipoyl)lysine <=> CoA + [Dihydrolipoyllysine-residue (2-methylpropanoyl)transferase] S-(2-methylpropanoyl)dihydrolipoyllysine (R02662, EC 2.3.1.168). Catalysed by 2-oxoisovalerate dehydrogenase E2 component (dihydrolipoyl transacylase): FGSG_11884.
(9Z,12Z,15Z)-Octadecatrienoic acid <=> Phosphatidylcholine. Phosphatidylcholine + H2O <=> 1-Acyl-sn-glycero-3-phosphocholine + (9Z,12Z,15Z)-Octadecatrienoic acid (R07859, EC 3.1.1.4). Catalysed by TAG lipase / steryl ester hydrolase / phospholipase A2 / LPA acyltransferase: FGSG_07555; cytosolic phospholipase A2: FGSG_01969, FGSG_03176.
Phosphatidylcholine <=> Phosphatidate. Phosphatidylcholine + H2O <=> Phosphatidate + Choline (R01310, EC 3.1.4.4). Catalysed by phospholipase D1/2: FGSG_01973, FGSG_06175, FGSG_09917.
Phenylpyruvate <=> 2-Hydroxyphenylacetate. Phenylpyruvate + Oxygen <=> 2-Hydroxyphenylacetate + CO2 (R01372, EC 1.13.11.27). Catalysed by 4-hydroxyphenylpyruvate dioxygenase: FGSG_06001.
L-Phenylalanine <=> Phenylpyruvate. L-Phenylalanine + H2O + Oxygen <=> Phenylpyruvate + Ammonia + Hydrogen peroxide (R00689, EC 1.4.3.2). Catalysed by L-amino-acid oxidase: FGSG_13802.
2-Phenylacetamide <=> Phenylacetic acid. 2-Phenylacetamide + H2O <=> Phenylacetic acid + Ammonia (R02540, EC 3.5.1.4). Catalysed by amidase: FGSG_03346, FGSG_03963, FGSG_04022, FGSG_07505, FGSG_07612, FGSG_08078, FGSG_09337, FGSG_10318, FGSG_11673, FGSG_12442, FGSG_13871.
2,5-Dihydroxybenzoate <=> Maleylpyruvate. 2,5-Dihydroxybenzoate + Oxygen <=> Maleylpyruvate (R02656, EC 1.13.11.4). Catalysed by gentisate 1,2-dioxygenase: FGSG_03604, FGSG_04775.
3-Fumarylpyruvate <=> Fumarate + Pyruvate. 3-Fumarylpyruvate + H2O <=> Fumarate + Pyruvate (R01085, EC 3.7.1.5). Catalysed by acylpyruvate hydrolase: FGSG_07057.
Phenylacetic acid <=> 2-Hydroxyphenylacetate. Phenylacetic acid + [Reduced NADPH---hemoprotein reductase] + Oxygen <=> 2-Hydroxyphenylacetate + [Oxidized NADPH---hemoprotein reductase] + H2O (R05487, EC 1.14.14.54). Catalysed by phenylacetate 2-hydroxylase: FGSG_03741.
L-Phenylalanine <=> 2-Phenylacetamide. L-Phenylalanine + Oxygen <=> 2-Phenylacetamide + CO2 (R00698, EC 1.11.1.21). Catalysed by catalase-peroxidase: FGSG_02974, FGSG_12369.
L-Phenylalanine <=> Phenethylamine. L-Phenylalanine <=> Phenethylamine + CO2 (R00699, EC 4.1.1.28). Catalysed by aromatic-L-amino-acid/L-tryptophan decarboxylase: FGSG_05295.
L-Tyrosine + 3,4-Dihydroxy-L-phenylalanine <=> Dopaquinone. 3,4-Dihydroxy-L-phenylalanine + L-Tyrosine + Oxygen <=> Dopaquinone + 3,4-Dihydroxy-L-phenylalanine + H2O (R02078, EC 1.14.18.1). Catalysed by tyrosinase: FGSG_01988, FGSG_03348, FGSG_03531, FGSG_03801, FGSG_04510, FGSG_04869, FGSG_05628, FGSG_08007, FGSG_09522, FGSG_11106, FGSG_11420, FGSG_11450, FGSG_11517, FGSG_11528.
Mandelonitrile <=> Prunasin. Prunasin + H2O <=> Mandelonitrile + D-Glucose (R02558, EC 3.2.1.21). Catalysed by beta-glucosidase: FGSG_07274, FGSG_07351; beta-glucosidase: FGSG_00166, FGSG_00767, FGSG_02632, FGSG_03139, FGSG_03387, FGSG_03410, FGSG_03570, FGSG_03607, FGSG_03858, FGSG_04913, FGSG_04953, FGSG_06605, FGSG_08609, FGSG_09159, FGSG_10615, FGSG_11181, FGSG_11559, FGSG_11671, FGSG_12586.
Prunasin <=> Amygdalin. Prunasin + D-Glucose <=> Amygdalin + H2O (R02985, EC 3.2.1.21). Catalysed by beta-glucosidase: FGSG_07274, FGSG_07351; beta-glucosidase: FGSG_00166, FGSG_00767, FGSG_02632, FGSG_03139, FGSG_03387, FGSG_03410, FGSG_03570, FGSG_03607, FGSG_03858, FGSG_04913, FGSG_04953, FGSG_06605, FGSG_08609, FGSG_09159, FGSG_10615, FGSG_11181, FGSG_11559, FGSG_11671, FGSG_12586.
Caffeate <=> Caffeoyl-CoA. ATP + Caffeate + CoA <=> AMP + Diphosphate + Caffeoyl-CoA (R01943, EC 6.2.1.12). Catalysed by 4-coumarate--CoA ligase: FGSG_03589, FGSG_10230, FGSG_13860.
Isoquercitrin <=> Rutin. Rutin + H2O <=> Isoquercitrin + beta-L-Rhamnose (R13063, EC 3.2.1.40). Catalysed by alpha-L-rhamnosidase: FGSG_07974, FGSG_09073, FGSG_10686.
Quercetin <=> Isoquercitrin. Isoquercitrin + H2O <=> Quercetin + beta-D-Glucose (R13065, EC 3.2.1.21). Catalysed by beta-glucosidase: FGSG_00166, FGSG_00767, FGSG_02632, FGSG_03139, FGSG_03387, FGSG_03410, FGSG_03570, FGSG_03607, FGSG_03858, FGSG_04913, FGSG_04953, FGSG_06605, FGSG_08609, FGSG_09159, FGSG_10615, FGSG_11181, FGSG_11559, FGSG_11671, FGSG_12586.
Ferulate <=> Feruloyl-CoA. ATP + Ferulate + CoA <=> AMP + Diphosphate + Feruloyl-CoA (R02194, EC 6.2.1.12). Catalysed by 4-coumarate--CoA ligase: FGSG_03589, FGSG_10230, FGSG_13860.
Sinapate <=> Sinapoyl-CoA. ATP + Sinapate + CoA <=> AMP + Diphosphate + Sinapoyl-CoA (R02221, EC 6.2.1.12). Catalysed by 4-coumarate--CoA ligase: FGSG_03589, FGSG_10230, FGSG_13860.
5-Hydroxyferulic acid <=> 5-Hydroxyferuloyl-CoA. 5-Hydroxyferulic acid + CoA + ATP <=> 5-Hydroxyferuloyl-CoA + AMP + Diphosphate (R06583, EC 6.2.1.12). Catalysed by 4-coumarate--CoA ligase: FGSG_03589, FGSG_10230, FGSG_13860.
4-Coumaryl alcohol <=> p-Hydroxyphenyl lignin (R04007, EC 1.11.1.21). Catalysed by catalase-peroxidase: FGSG_02974, FGSG_12369.
Coniferyl alcohol <=> Guaiacyl lignin (R02596, EC 1.11.1.21). Catalysed by catalase-peroxidase: FGSG_02974, FGSG_12369.
Sinapyl alcohol <=> Syringyl lignin (R03919, EC 1.11.1.21). Catalysed by catalase-peroxidase: FGSG_02974, FGSG_12369.
cis-Aconitate <=> Itaconate. cis-Aconitate <=> Itaconate + CO2 (R02243, EC 4.1.1.6). Catalysed by aconitate decarboxylase: FGSG_11140.
D-Ribulose 5-phosphate <=> D-Ribulose. ATP + D-Ribulose <=> ADP + D-Ribulose 5-phosphate (R01526, EC 2.7.1.47). Catalysed by D-ribulokinase: FGSG_01430.
GMP <=> GDP. GDP + H2O <=> GMP + Orthophosphate (R00328, EC 3.6.1.5). Catalysed by Golgi apyrase: FGSG_04270.
GDP <=> GTP. GTP + H2O <=> GDP + Orthophosphate (R00335, EC 3.6.1.5). Catalysed by Golgi apyrase: FGSG_04270.
Guanosine 3'-diphosphate 5'-triphosphate <=> Guanosine 3',5'-bis(diphosphate). Guanosine 3'-diphosphate 5'-triphosphate + H2O <=> Guanosine 3',5'-bis(diphosphate) + Orthophosphate (R03409, EC 3.6.1.11). Catalysed by exopolyphosphatase: FGSG_05014.
GDP <=> GTP. GTP + Pyruvate <=> GDP + Phosphoenolpyruvate (R00430, EC 2.7.1.40). Catalysed by pyruvate kinase: FGSG_07528.
GTP <=> 3',5'-Cyclic GMP. GTP <=> 3',5'-Cyclic GMP + Diphosphate (R00434, EC 4.6.1.1). Catalysed by adenylate cyclase: FGSG_01234.
Xanthosine 5'-phosphate <=> Xanthosine. Xanthosine 5'-phosphate + H2O <=> Xanthosine + Orthophosphate (R02719, EC 3.1.3.5). Catalysed by 5'/3'-nucleotidase: FGSG_07608.
1,7-Dimethylxanthine <=> 1,7-Dimethyluric acid. 1,7-Dimethylxanthine + Oxygen + H2O <=> 1,7-Dimethyluric acid + Hydrogen peroxide (R07977, EC 1.17.3.2). Catalysed by xanthine dehydrogenase/oxidase: FGSG_01561.
dGTP <=> dGMP. dGTP + H2O <=> dGMP + Diphosphate (R01855, EC 3.6.1.-). Catalysed by XTP/dITP diphosphohydrolase: FGSG_07471.
Deoxyguanosine <=> dGMP. dGMP + H2O <=> Deoxyguanosine + Orthophosphate (R01968, EC 3.1.3.5, 3.1.3.89). Catalysed by 5'/3'-nucleotidase: FGSG_07608; 5'-deoxynucleotidase: FGSG_05665, FGSG_08678.
Dihydrofolate <=> Folate. Dihydrofolate + NAD+ <=> Folate + NADH + H+ (R02235, EC 1.5.1.3). Catalysed by dihydrofolate reductase: FGSG_07210.
Folate <=> Tetrahydrofolate. Tetrahydrofolate + 2 NAD+ <=> Folate + 2 NADH + 2 H+ (R00937, EC 1.5.1.3). Catalysed by dihydrofolate reductase: FGSG_07210.
Tetrahydrofolate <=> 10-Formyltetrahydrofolate. 10-Formyltetrahydrofolate + H2O <=> Formate + Tetrahydrofolate (R00944, EC 3.5.1.10). Catalysed by formyltetrahydrofolate deformylase: FGSG_08971.
5,10-Methylenetetrahydrofolate <=> 5-Methyltetrahydrofolate. 5-Methyltetrahydrofolate + NADP+ <=> 5,10-Methylenetetrahydrofolate + NADPH + H+ (R01224, EC 1.5.1.53). Catalysed by methylenetetrahydrofolate reductase (NADPH): FGSG_07127, FGSG_09572.
Folinic acid <=> 5,10-Methenyltetrahydrofolate. ATP + Folinic acid + H+ <=> ADP + Orthophosphate + 5,10-Methenyltetrahydrofolate (R02301, EC 6.3.3.2). Catalysed by 5-formyltetrahydrofolate cyclo-ligase: FGSG_09781.
Tetrahydrofolate <=> 10-Formyltetrahydrofolate. L-Methionyl-tRNA + 10-Formyltetrahydrofolate <=> Tetrahydrofolate + N-Formylmethionyl-tRNA (R03940, EC 2.1.2.9). Catalysed by methionyl-tRNA formyltransferase: FGSG_10147.
Tetrahydrofolate <=> 5,10-Methenyltetrahydrofolate. 5'-Phosphoribosylglycinamide + 5,10-Methenyltetrahydrofolate + H2O <=> 5'-Phosphoribosyl-N-formylglycinamide + Tetrahydrofolate (R04326, EC 2.1.2.2). Catalysed by phosphoribosylglycinamide formyltransferase: FGSG_08429.
Folate <=> Tetrahydrofolate. Tetrahydrofolate + 2 NADP+ <=> Folate + 2 NADPH + 2 H+ (R00940, EC 1.5.1.3). Catalysed by dihydrofolate reductase: FGSG_07210.
Dihydrofolate <=> Folate. Dihydrofolate + NADP+ <=> Folate + NADPH + H+ (R02236, EC 1.5.1.3). Catalysed by dihydrofolate reductase: FGSG_07210.
L-Methionine <=> 4-Methylthio-2-oxobutanoic acid. L-Methionine + H2O + Oxygen <=> 4-Methylthio-2-oxobutanoic acid + Ammonia + Hydrogen peroxide (R00648, EC 1.4.3.2). Catalysed by L-amino-acid oxidase: FGSG_13802.
Thiosulfate <=> Sulfite. Thiosulfate + Cyanide ion <=> Sulfite + Thiocyanate (R01931, EC 2.8.1.1). Catalysed by thiosulfate/3-mercaptopyruvate sulfurtransferase: FGSG_01508.
Sulfate <=> Adenylyl sulfate. ADP + Sulfate <=> Orthophosphate + Adenylyl sulfate (R00530, EC 2.7.7.5). Catalysed by sulfate adenylyltransferase (ADP) / ATP adenylyltransferase: FGSG_12946.
Adenylyl sulfate <=> P1,P4-Bis(5'-adenosyl)tetraphosphate. Adenylyl sulfate + ATP <=> Sulfate + P1,P4-Bis(5'-adenosyl)tetraphosphate (R01618, EC 2.7.7.53). Catalysed by sulfate adenylyltransferase (ADP) / ATP adenylyltransferase: FGSG_12946.
ADP <=> AMP. ADP + H2O <=> AMP + Orthophosphate (R00122, EC 3.6.1.5). Catalysed by Golgi apyrase: FGSG_04270.
AMP <=> Adenosine. ATP + Adenosine <=> ADP + AMP (R00185, EC 2.7.1.20). Catalysed by adenosine kinase: FGSG_06932.
AMP <=> Adenine. AMP + Diphosphate <=> Adenine + 5-Phospho-alpha-D-ribose 1-diphosphate (R00190, EC 2.4.2.7). Catalysed by adenine phosphoribosyltransferase: FGSG_00722.
P1,P4-Bis(5'-adenosyl)tetraphosphate <=> ADP. ADP + ATP <=> Orthophosphate + P1,P4-Bis(5'-adenosyl)tetraphosphate (R00126, EC 2.7.7.53). Catalysed by sulfate adenylyltransferase (ADP) / ATP adenylyltransferase: FGSG_12946.
ATP <=> 3',5'-Cyclic AMP. ATP <=> 3',5'-Cyclic AMP + Diphosphate (R00089, EC 4.6.1.1). Catalysed by adenylate cyclase: FGSG_01234.
dATP <=> dADP. dATP + Pyruvate <=> dADP + Phosphoenolpyruvate (R01138, EC 2.7.1.40). Catalysed by pyruvate kinase: FGSG_07528.
dADP <=> dAMP. ATP + dAMP <=> ADP + dADP (R01547, EC 2.7.4.3). Catalysed by adenylate kinase: FGSG_10737; adenylate kinase: FGSG_07470.
dAMP <=> Deoxyadenosine. dAMP + H2O <=> Deoxyadenosine + Orthophosphate (R02088, EC 3.1.3.5, 3.1.3.89). Catalysed by 5'/3'-nucleotidase: FGSG_07608; 5'-deoxynucleotidase: FGSG_05665, FGSG_08678.
Deoxyadenosine <=> Deoxyinosine. Deoxyadenosine + H2O <=> Deoxyinosine + Ammonia (R02556, EC 3.5.4.4). Catalysed by adenosine deaminase: FGSG_02383; adenosine deaminase CECR1: FGSG_06422, FGSG_10205.
Sulfite <=> Sulfate. Sulfite + Oxygen + H2O <=> Sulfate + Hydrogen peroxide (R00533, EC 1.8.3.1). Catalysed by sulfite oxidase: FGSG_02880, FGSG_07500.
Hydrogen sulfide <=> S-Sulfanylglutathione. Hydrogen sulfide + Glutathione + Quinone <=> S-Sulfanylglutathione + Hydroquinone (R11929, EC 1.8.5.8). Catalysed by eukaryotic sulfide quinone oxidoreductase: FGSG_03259.
L-Methionine <=> L-Methionine S-oxide. L-Methionine + Thioredoxin disulfide + H2O <=> L-Methionine S-oxide + Thioredoxin (R02025, EC 1.8.4.14). Catalysed by L-methionine (R)-S-oxide reductase: FGSG_10062.
1-(5'-Phosphoribosyl)-5-amino-4-imidazolecarboxamide <=> 5-Amino-4-imidazolecarboxyamide. 1-(5'-Phosphoribosyl)-5-amino-4-imidazolecarboxamide + Diphosphate <=> 5-Amino-4-imidazolecarboxyamide + 5-Phospho-alpha-D-ribose 1-diphosphate (R04378, EC 2.4.2.7). Catalysed by adenine phosphoribosyltransferase: FGSG_00722.
Hypoxanthine <=> Adenine. Adenine + H2O <=> Hypoxanthine + Ammonia (R01244, EC 3.5.4.2). Catalysed by adenine deaminase: FGSG_01567.
Dimethylallyl diphosphate <=> tRNA containing 6-isopentenyladenosine. Dimethylallyl diphosphate + tRNA adenine <=> Diphosphate + tRNA containing 6-isopentenyladenosine (R01122, EC 2.5.1.75). Catalysed by tRNA dimethylallyltransferase: FGSG_09015.
3-Methyl-2-oxobutanoic acid <=> [Dihydrolipoyllysine-residue (2-methylpropanoyl)transferase] S-(2-methylpropanoyl)dihydrolipoyllysine. 3-Methyl-2-oxobutanoic acid + Enzyme N6-(lipoyl)lysine <=> [Dihydrolipoyllysine-residue (2-methylpropanoyl)transferase] S-(2-methylpropanoyl)dihydrolipoyllysine + CO2 (R01701, EC 1.2.4.4). Catalysed by 2-oxoisovalerate dehydrogenase E1 component subunit alpha: FGSG_09240; 2-oxoisovalerate dehydrogenase E1 component subunit beta: FGSG_08622.
2-Oxobutanoate <=> 2-(alpha-Hydroxypropyl)thiamine diphosphate. 2-Oxobutanoate + Thiamin diphosphate <=> 2-(alpha-Hydroxypropyl)thiamine diphosphate + CO2 (R10996, EC 1.2.4.4). Catalysed by 2-oxoisovalerate dehydrogenase E1 component subunit alpha: FGSG_09240; 2-oxoisovalerate dehydrogenase E1 component subunit beta: FGSG_08622.
2-(alpha-Hydroxypropyl)thiamine diphosphate <=> Enzyme N6-(S-propyldihydrolipoyl)lysine. 2-(alpha-Hydroxypropyl)thiamine diphosphate + Enzyme N6-(lipoyl)lysine <=> Enzyme N6-(S-propyldihydrolipoyl)lysine + Thiamin diphosphate (R10997, EC 1.2.4.4). Catalysed by 2-oxoisovalerate dehydrogenase E1 component subunit alpha: FGSG_09240; 2-oxoisovalerate dehydrogenase E1 component subunit beta: FGSG_08622.
(S)-3-Methyl-2-oxopentanoic acid <=> [Dihydrolipoyllysine-residue (2-methylpropanoyl)transferase] S-(2-methylbutanoyl)dihydrolipoyllysine. (S)-3-Methyl-2-oxopentanoic acid + Enzyme N6-(lipoyl)lysine <=> [Dihydrolipoyllysine-residue (2-methylpropanoyl)transferase] S-(2-methylbutanoyl)dihydrolipoyllysine + CO2 (R04225, EC 1.2.4.4). Catalysed by 2-oxoisovalerate dehydrogenase E1 component subunit alpha: FGSG_09240; 2-oxoisovalerate dehydrogenase E1 component subunit beta: FGSG_08622.
(S)-2-Methylbutanoyl-CoA <=> [Dihydrolipoyllysine-residue (2-methylpropanoyl)transferase] S-(2-methylbutanoyl)dihydrolipoyllysine. (S)-2-Methylbutanoyl-CoA + Enzyme N6-(dihydrolipoyl)lysine <=> CoA + [Dihydrolipoyllysine-residue (2-methylpropanoyl)transferase] S-(2-methylbutanoyl)dihydrolipoyllysine (R03174, EC 2.3.1.168). Catalysed by 2-oxoisovalerate dehydrogenase E2 component (dihydrolipoyl transacylase): FGSG_11884.
D-Fructose <=> D-Fructose 6-phosphate. ATP + D-Fructose <=> ADP + D-Fructose 6-phosphate (R00760, EC 2.7.1.1). Catalysed by hexokinase: FGSG_00500, FGSG_03014, FGSG_08399, FGSG_08774, FGSG_13188.
D-Fructose 1-phosphate <=> Glycerone phosphate. D-Fructose 1-phosphate <=> Glycerone phosphate + D-Glyceraldehyde (R02568, EC 4.1.2.13). Catalysed by fructose-bisphosphate aldolase, class II: FGSG_02770, FGSG_08044.
alpha-D-Glucose <=> beta-D-Glucose (R01602, EC 5.1.3.3). Catalysed by aldose 1-epimerase: FGSG_01829, FGSG_06059, FGSG_10462.
beta-D-Glucose <=> beta-D-Glucose 6-phosphate. ATP + beta-D-Glucose <=> ADP + beta-D-Glucose 6-phosphate (R01600, EC 2.7.1.1). Catalysed by hexokinase: FGSG_00500, FGSG_03014, FGSG_08399, FGSG_08774, FGSG_13188.
alpha-D-Glucose <=> Dextrin. Dextrin + H2O <=> D-Glucose + Dextrin (R01791, EC 3.2.1.10, 3.2.1.3). Catalysed by glucoamylase: FGSG_06278, FGSG_11326; oligo-1,6-glucosidase: FGSG_03890, FGSG_09082, FGSG_13805.
CTP <=> CMP. CTP + H2O <=> CMP + Diphosphate (R00515, EC 3.6.1.-). Catalysed by nucleoside triphosphate pyrophosphatase: FGSG_00751.
CMP <=> Cytidine. CMP + H2O <=> Cytidine + Orthophosphate (R00511, EC 3.1.3.5). Catalysed by 5'/3'-nucleotidase: FGSG_07608.
Cytidine <=> Uridine. Cytidine + H2O <=> Uridine + Ammonia (R01878, EC 3.5.4.5). Catalysed by cytidine deaminase: FGSG_00409.
Uridine <=> Uracil. Uridine + H2O <=> Uracil + D-Ribose (R01080, EC 3.2.2.3). Catalysed by uridine nucleosidase: FGSG_01037.
Malonate <=> Malonyl-CoA. ATP + Malonate + CoA <=> AMP + Diphosphate + Malonyl-CoA (R12300, EC 6.2.1.76, 6.2.1.-). Catalysed by malonyl-CoA/methylmalonyl-CoA synthetase: FGSG_00287, FGSG_02303, FGSG_07659, FGSG_12922.
Uracil <=> Pseudouridine 5'-phosphate. Uracil + D-Ribose 5-phosphate <=> Pseudouridine 5'-phosphate + H2O (R01055, EC 4.2.1.70). Catalysed by pseudouridylate synthase / pseudouridine kinase: FGSG_00486.
CMP <=> Cytidine. ATP + Cytidine <=> ADP + CMP (R00513, EC 2.7.1.48). Catalysed by uridine kinase: FGSG_02476.
CMP <=> Cytidine. UTP + Cytidine <=> UDP + CMP (R00516). Catalysed by uridine kinase: FGSG_02476.
CMP <=> Cytidine. GTP + Cytidine <=> GDP + CMP (R00517, EC 2.7.1.48). Catalysed by uridine kinase: FGSG_02476.
CMP <=> Cytidine. dATP + Cytidine <=> dADP + CMP (R01548). Catalysed by uridine kinase: FGSG_02476.
CMP <=> Cytidine. dGTP + Cytidine <=> dGDP + CMP (R02091). Catalysed by uridine kinase: FGSG_02476.
CMP <=> Cytidine. dCTP + Cytidine <=> dCDP + CMP (R02371). Catalysed by uridine kinase: FGSG_02476.
CMP <=> Cytidine. dUTP + Cytidine <=> dUDP + CMP (R02372). Catalysed by uridine kinase: FGSG_02476.
CTP <=> CDP. CTP + H2O <=> CDP + Orthophosphate (R00569, EC 3.6.1.5). Catalysed by Golgi apyrase: FGSG_04270.
CDP <=> CMP. ATP + CMP <=> ADP + CDP (R00512, EC 2.7.4.14). Catalysed by UMP-CMP kinase: FGSG_13064.
CDP <=> CMP. CDP + H2O <=> CMP + Orthophosphate (R00514, EC 3.6.1.5). Catalysed by Golgi apyrase: FGSG_04270.
dCTP <=> dCMP. dCTP + H2O <=> dCMP + Diphosphate (R01668, EC 3.6.1.12). Catalysed by dCTP diphosphatase: FGSG_09100.
UTP <=> UDP. UTP + H2O <=> UDP + Orthophosphate (R00159, EC 3.6.1.5). Catalysed by Golgi apyrase: FGSG_04270.
dUDP <=> dUMP. ATP + dUMP <=> ADP + dUDP (R02098, EC 2.7.4.9). Catalysed by dTMP kinase: FGSG_08970.
dUMP <=> dCMP. dCMP + H2O <=> dUMP + Ammonia (R01663, EC 3.5.4.12). Catalysed by dCMP deaminase: FGSG_10227.
D-Proline <=> 1-Pyrroline-2-carboxylate. D-Proline + Oxygen <=> 1-Pyrroline-2-carboxylate + Hydrogen peroxide (R02894, EC 1.4.3.3). Catalysed by D-amino-acid oxidase: FGSG_01730, FGSG_13617.
Cadaverine <=> 5-Aminopentanal. Cadaverine + H2O + Oxygen <=> 5-Aminopentanal + Ammonia + Hydrogen peroxide (R06740, EC 1.4.3.21). Catalysed by primary-amine oxidase: FGSG_02271, FGSG_02279, FGSG_03278, FGSG_10587, FGSG_10677, FGSG_12129, FGSG_13604.
(S)-2,3,4,5-Tetrahydropyridine-2-carboxylate <=> L-Pipecolate. L-Pipecolate + Oxygen <=> (S)-2,3,4,5-Tetrahydropyridine-2-carboxylate + Hydrogen peroxide (R02204, EC 1.5.3.7). Catalysed by sarcosine oxidase / L-pipecolate oxidase: FGSG_02894, FGSG_03071, FGSG_03154, FGSG_05678, FGSG_06536, FGSG_07883, FGSG_08428, FGSG_08462, FGSG_12373.
D-Serine <=> Pyruvate. D-Serine <=> Pyruvate + Ammonia (R00221, EC 4.3.1.18). Catalysed by D-serine ammonia-lyase: FGSG_02308, FGSG_12139.
L-Serine <=> Dehydroalanine. L-Serine <=> Dehydroalanine + H2O (R00590, EC 4.3.1.17). Catalysed by L-serine/L-threonine ammonia-lyase: FGSG_07162.
L-Serine <=> L-Cysteine. L-Serine + Hydrogen sulfide <=> L-Cysteine + H2O (R00891, EC 4.2.1.22). Catalysed by cystathionine beta-synthase: FGSG_06544.
L-Serine <=> 5,10-Methylenetetrahydromethanopterin. L-Serine + 5,6,7,8-Tetrahydromethanopterin <=> 5,10-Methylenetetrahydromethanopterin + Glycine + H2O (R09099, EC 2.1.2.1). Catalysed by glycine hydroxymethyltransferase: FGSG_06290, FGSG_08350, FGSG_09873.
UDP-N-acetyl-alpha-D-glucosamine <=> Chitin. UDP-N-acetyl-alpha-D-glucosamine + Chitin <=> UDP + Chitin (R02335, EC 2.4.1.16). Catalysed by chitin synthase: FGSG_01272, FGSG_01949, FGSG_01964, FGSG_02483, FGSG_03418, FGSG_06550, FGSG_10116, FGSG_10327, FGSG_10619, FGSG_12039.
Chitin <=> N-Acetyl-D-glucosamine. Chitin + H2O <=> N-Acetyl-D-glucosamine + Chitin (R01206, EC 3.2.1.14, 3.2.1.231). Catalysed by chitinase: FGSG_00952, FGSG_03212, FGSG_03591, FGSG_04143, FGSG_04648, FGSG_04752, FGSG_08587, FGSG_09118, FGSG_10729, FGSG_10939, FGSG_11903; exo-chitodextrinase (reducing end): FGSG_07492.
Chitin <=> Chitobiose. Chitin + H2O <=> Chitobiose + Chitin (R02334, EC 3.2.1.14). Catalysed by chitinase: FGSG_00952, FGSG_03212, FGSG_03591, FGSG_04143, FGSG_04648, FGSG_04752, FGSG_08587, FGSG_09118, FGSG_10729, FGSG_10939, FGSG_11903.
Chitobiose <=> N-Acetyl-D-glucosamine. Chitobiose + H2O <=> 2 N-Acetyl-D-glucosamine (R00022, EC 3.2.1.52). Catalysed by beta-N-acetylhexosaminidase: FGSG_08395; hexosaminidase: FGSG_01283, FGSG_13883.
Uroporphyrinogen I <=> Coproporphyrinogen I. Uroporphyrinogen I <=> Coproporphyrinogen I + 4 CO2 (R04972, EC 4.1.1.37). Catalysed by uroporphyrinogen decarboxylase: FGSG_01361.
Heme <=> Cytochrome c. Cytochrome c <=> Apocytochrome c + Heme (R02480, EC 4.4.1.17). Catalysed by cytochrome c heme-lyase: FGSG_08386, FGSG_10422.
Heme <=> Heme O. Heme + H2O + trans,trans-Farnesyl diphosphate <=> Heme O + Diphosphate (R07411, EC 2.5.1.141). Catalysed by heme o synthase: FGSG_07547.
Heme O <=> Heme A. Heme O + H2O + 2 Acceptor <=> Heme A + 2 Reduced acceptor (R07412, EC 1.17.99.9). Catalysed by heme a synthase: FGSG_08760.
L-Proline <=> Hydroxyproline. L-Proline + 2-Oxoglutarate + Oxygen <=> Hydroxyproline + Succinate + CO2 (R01252, EC 1.14.11.2). Catalysed by prolyl 4-hydroxylase: FGSG_12741.
Hydroxyproline <=> L-1-Pyrroline-3-hydroxy-5-carboxylate. Hydroxyproline + NAD+ <=> L-1-Pyrroline-3-hydroxy-5-carboxylate + NADH + H+ (R03291, EC 1.5.1.2). Catalysed by pyrroline-5-carboxylate reductase: FGSG_03075, FGSG_03917, FGSG_07255.
Hydroxyproline <=> L-1-Pyrroline-3-hydroxy-5-carboxylate. Hydroxyproline + NADP+ <=> L-1-Pyrroline-3-hydroxy-5-carboxylate + NADPH + H+ (R03293, EC 1.5.1.2). Catalysed by pyrroline-5-carboxylate reductase: FGSG_03075, FGSG_03917, FGSG_07255.
alpha-D-Ribose 1-phosphate <=> D-Ribose 5-phosphate (R01057, EC 5.4.2.2). Catalysed by phosphoglucomutase: FGSG_00387.
UMP <=> UTP. UTP + H2O <=> UMP + Diphosphate (R00662, EC 3.6.1.-). Catalysed by nucleoside triphosphate pyrophosphatase: FGSG_00751.
UMP <=> Uridine. UMP + H2O <=> Uridine + Orthophosphate (R00963, EC 3.1.3.5). Catalysed by 5'/3'-nucleotidase: FGSG_07608.
UMP <=> Uracil. UMP + Diphosphate <=> Uracil + 5-Phospho-alpha-D-ribose 1-diphosphate (R00966, EC 2.4.2.9). Catalysed by uracil phosphoribosyltransferase: FGSG_04155, FGSG_07475.
UMP <=> Uridine. UTP + Uridine <=> UDP + UMP (R00967). Catalysed by uridine kinase: FGSG_02476.
UMP <=> Uridine. GTP + Uridine <=> GDP + UMP (R00968, EC 2.7.1.48). Catalysed by uridine kinase: FGSG_02476.
UMP <=> Uridine. ITP + Uridine <=> IDP + UMP (R00970). Catalysed by uridine kinase: FGSG_02476.
UMP <=> Uridine. dGTP + Uridine <=> dGDP + UMP (R01880). Catalysed by uridine kinase: FGSG_02476.
UMP <=> Uridine. dTTP + Uridine <=> dTDP + UMP (R02097). Catalysed by uridine kinase: FGSG_02476.
UMP <=> Uridine. dCTP + Uridine <=> dCDP + UMP (R02327). Catalysed by uridine kinase: FGSG_02476.
